Sulfur metabolism in an organism or community that the file does not name
Subsystem of SRR9220660.asm1 (Gibbons-Lab/2021_microbiome_course_data), a genome-scale metabolic model of an organism or community that the file does not name. It holds 4 reactions and 5 genes.
The model file names no subsystems; reactions are grouped by the subsystem or pathway that their identifiers have in BiGG, VMH, KEGG or MetaCyc, so a group may be only a fragment of its pathway.

1. Adenosine 5'-phosphosulfate reductase;, EC 1.8.4.10
   Adenosine 5'-phosphosulfate + Reduced thioredoxin → AMP + 2 H+ + Sulfite + Oxidized thioredoxin  (cytosol)
   Genes: k141_110_6 or k141_391_14 or k141_839_66

2. Adenosine 5  phosphosulfate reductase
   Adenosine 5'-phosphosulfate + Glutaredoxin (reduced) → AMP + Glutaredoxin (oxidized) + 2 H+ + Sulfite  (cytosol)
   Genes: k141_658_45

3. FMNH2 dependent monooxygenase  pentanesulfonate
   Reduced FMN + O2 + Pentanesulfonate → FMN C17H19N4O9P + H2O + H+ + Pentanal + Sulfite  (cytosol)
   Genes: k141_152_125

4. FMNH2 dependent monooxygenase
   Reduced FMN + O2 + Taurine → Aminoacetaldehyde + FMN C17H19N4O9P + H2O + H+ + Sulfite  (cytosol)
   Genes: k141_152_125